SRR9221913.asm1 (Gibbons-Lab/2021_microbiome_course_data): Glycolysis / Gluconeogenesis
Organism: an organism or community that the file does not name
23 reactions and 25 genes.
The model file names no subsystems; reactions are grouped by the subsystem or pathway that their identifiers have in BiGG, VMH, KEGG or MetaCyc, so a group may be only a fragment of its pathway.

- D-Glycerate 2-phosphate <=> H2O + Phosphoenolpyruvate in the cytosol. Enolase (EC 4.2.1.11), encoded by k141_19_110. Rhea 10164, 10165; KEGG R00658; MetaNetX MNXR97932.
- ADP + H+ + Phosphoenolpyruvate => ATP + Pyruvate in the cytosol. Pyruvate kinase (EC 2.7.1.40), encoded by k141_58_126 or k141_58_231. Rhea 18157, 18158; KEGG R00200; MetaNetX MNXR103371.
- L-Lactate + NAD+ <=> H+ + NADH + Pyruvate in the cytosol. L-lactate dehydrogenase (EC 1.1.1.27), encoded by k141_26_160 or k141_30_5. Rhea 23444, 23445; KEGG R00703; MetaNetX MNXR101040.
- CoA + NAD+ + Pyruvate => Acetyl-CoA + CO2 + NADH in the cytosol. Pyruvate dehydrogenase (EC 1.2.1.51, 1.2.4.1, 1.8.1.4, 2.3.1.12), encoded by k141_26_54 or (k141_26_100 and k141_26_54) or (k141_26_54 and k141_26_99). Rhea 28042, 28043; KEGG R00209; MetaNetX MNXR102425.
- CoA + 2 Oxidized ferredoxin + Pyruvate => Acetyl-CoA + CO2 + 2 Reduced ferredoxin + H+ in the cytosol. Pyruvate-ferredoxin oxidoreductase (EC 1.2.7.1, 1.2.7.11), encoded by k141_52_257 or (k141_52_115 and k141_52_117 and k141_52_257). KEGG R01196; MetaNetX MNXR103066.
- ATP + H2O + Pyruvate => AMP + 2 H+ + Phosphoenolpyruvate + Phosphate in the cytosol. Phosphoenolpyruvate synthase (EC 2.7.9.2), encoded by k141_19_54. Rhea 11364, 11365; KEGG R00199; MetaNetX MNXR103140.
- D-Glucose 1-phosphate + H2O => D-Glucose + Phosphate in the cytosol. Glucose-1-phosphatase (EC 3.1.3.10), encoded by k141_49_73 or k141_58_500. Rhea 19933, 19934; KEGG R00304; MetaNetX MNXR99844.
- Beta D glucose 6 phosphate <=> D-Fructose 6-phosphate in the cytosol. Glucose 6 phosphate isomerase (EC 5.3.1.9), no gene assigned. KEGG R03321; MetaNetX MNXR99910.
- D-Fructose 6-phosphate <=> Dihydroxyacetone + Glyceraldehyde 3-phosphate in the cytosol. Fructose 6-phosphate aldolase (EC 4.1.2), encoded by k141_27_63. Rhea 28002, 28003; MetaNetX MNXR99075.
- D-Fructose 1,6-bisphosphate <=> Dihydroxyacetone phosphate + Glyceraldehyde 3-phosphate in the cytosol. Fructose-bisphosphate aldolase (EC 4.1.2.13), encoded by k141_39_8. Rhea 14729, 14730; KEGG R01068; MetaNetX MNXR99459.
- Dihydroxyacetone phosphate <=> Glyceraldehyde 3-phosphate in the cytosol. Triose-phosphate isomerase (EC 5.3.1.1), encoded by k141_19_112. Rhea 18585, 18586; KEGG R01015; MetaNetX MNXR104918.
- Glyceraldehyde 3-phosphate + NAD+ + Phosphate <=> 3-Phospho-D-glyceroyl phosphate + H+ + NADH in the cytosol. Glyceraldehyde-3-phosphate dehydrogenase (EC 1.2.1.12, 1.2.1.59), encoded by k141_19_113. Rhea 10300, 10301; KEGG R01061; MetaNetX MNXR100040.
- 3-Phospho-D-glyceroyl phosphate + H+ + NADPH => Glyceraldehyde 3-phosphate + NADP+ + Phosphate in the cytosol. Glyceraldehyde-3-phosphate dehydrogenase (NAD(P)+) (phosphorylating) (EC 1.2.1.13, 1.2.1.59), encoded by k141_19_113. Rhea 10296, 10297; KEGG R01063; MetaNetX MNXR100041.
- 3-Phospho-D-glycerate + ATP <=> 3-Phospho-D-glyceroyl phosphate + ADP in the cytosol. Phosphoglycerate kinase (EC 2.7.2.3), encoded by k141_19_112. Rhea 14801, 14802; KEGG R01512; MetaNetX MNXR102538.
- ATP + D-Fructose 6-phosphate => ADP + D-Fructose 1,6-bisphosphate + H+ in the cytosol. Phosphofructokinase (EC 2.7.1.11), encoded by k141_0_139. Rhea 16109, 16110; MetaNetX MNXR102507.
- D-Fructose 1,6-bisphosphate + H2O => D-Fructose 6-phosphate + Phosphate in the cytosol. Fructose-bisphosphatase (EC 3.1.3.11), encoded by k141_49_73 or k141_52_332. Rhea 11064, 11065; MetaNetX MNXR99465.
- D-Glucose 6-phosphate <=> D-Fructose 6-phosphate in the cytosol. Glucose-6-phosphate isomerase (EC 5.3.1.9), no gene assigned. MetaNetX MNXR102535.
- Alpha-D-glucose 6 phosphate <=> D-Fructose 6-phosphate in the cytosol. Glucose-6-phosphateisomerase,glycosome, no gene assigned.
- D-Glucose 6-phosphate + H2O => D-Glucose + Phosphate in the cytosol. Glucose-6-phosphate phosphatase (EC 3.1.3.58, 3.1.3.9), encoded by k141_47_14 or k141_58_500. Rhea 16689, 16690; KEGG R00303; MetaNetX MNXR99912.
- Dihydrolipolprotein H2S2X + NAD+ => H+ + Lipoylprotein S2X + NADH in the cytosol. Glycine-cleavage complex (EC 1.8.1.4), encoded by k141_26_54. KEGG R03815; MetaNetX MNXR100069.
- ATP + D-Glucose 1-phosphate + H+ => ADPglucose + Diphosphate in the cytosol. Glucose-1-phosphate adenylyltransferase (EC 2.7.7.27), encoded by k141_42_22. Rhea 12120, 12121; KEGG R00948; MetaNetX MNXR100243.
- D-Glucose 1-phosphate <=> Alpha-D-glucose 6 phosphate in the cytosol. Phosphoglucomutase (EC 5.4.2.2, 5.4.2.5), encoded by k141_42_23. Rhea 23536, 23537; KEGG R00959; MetaNetX MNXR102528.
- D-Glycerate 2-phosphate <=> 3-Phospho-D-glycerate in the cytosol. Phosphoglycerate mutase (EC 5.4.2.1, 5.4.2.11, 5.4.2.12), encoded by k141_19_111 or k141_58_547. Rhea 15901, 15902; KEGG R01518; MetaNetX MNXR102547.